Streptomycin biosynthesis in Faecalibacterium prausnitzii 8 (metagenomic species pangenome msp_0345)
Subsystem of Gut microbiome atlas model msp_0345, a genome-scale metabolic model of Faecalibacterium prausnitzii 8 (metagenomic species pangenome msp_0345). It holds 7 reactions.
The model file names no subsystems; reactions are grouped by the subsystem or pathway that their identifiers have in BiGG, VMH, KEGG or MetaCyc, so a group may be only a fragment of its pathway.

1. ATP:D-glucose 6-phosphotransferase, EC 2.7.1.1, 2.7.1.2
   ATP + D-Glucose → ADP + D-glucose-6-phosphate  (cytosol)

2. myo-Inositol:NAD+ 2-oxidoreductase, EC 1.1.1.18
   NADH + H+ + 2-Inosose → NAD + L-Inositol  (cytosol)

3. 1D-myo-Inositol 3-phosphate phosphahydrolase, EC 3.1.3.25
   H2O + Inositol 3-phosphate → Phosphate + H+ + L-Inositol  (cytosol)

4. dTTP:alpha-D-glucose-1-phosphate thymidylyltransferase, EC 2.7.7.24, 2.7.7.33
   Glucose-1-phosphate + TTP ⇌ PPi + dTDPglucose  (cytosol)

5. dTDPglucose 4,6-hydro-lyase, EC 4.2.1.46
   dTDPglucose → H2O + dTDP-4-oxo-6-deoxy-D-glucose  (cytosol)

6. dTDP-4-dehydro-6-deoxy-D-glucose 3,5-epimerase, EC 5.1.3.13
   dTDP-4-oxo-6-deoxy-D-glucose ⇌ dTDP-4-oxo-L-rhamnose  (cytosol)

7. dTDP-6-deoxy-L-mannose:NADP+ 4-oxidoreductase, EC 1.1.1.133
   NADPH + H+ + dTDP-4-oxo-L-rhamnose → NADP + dTDP-rhamnose  (cytosol)